Sphingolipid metabolism - Sphingomonas sp. LK11
KEGG pathway splk00600
Organism: Sphingomonas sp. LK11 (Prokaryotes > Bacteria > Alphaproteobacteria > Sphingomonas)
Projected from a reference pathway through KEGG orthologs, so not all of it need apply to this organism.
Class: Metabolism > Lipid metabolism

Reactions:
  Digalactosylceramide => Galactosylceramide. Digalactosylceramide + H2O <=> Galactosylceramide + D-Galactose (R04019, EC 3.2.1.22). Catalysed by alpha-galactosidase: AV944_13440, AV944_06295.
  Lactosylceramide => Glucosylceramide. Lactosylceramide + H2O <=> Glucosylceramide + D-Galactose (R03355, EC 3.2.1.23). Catalysed by beta-galactosidase: AV944_07955, AV944_05130, AV944_02280, AV944_13130.
  Gangliotriaosylceramide-II3 sulfate => Lactosylceramide sulfate. Gangliotriaosylceramide-II3 sulfate + H2O <=> Lactosylceramide sulfate + N-Acetyl-D-galactosamine (R12963, EC 3.2.1.52). Catalysed by hexosaminidase: AV944_14975.
  Globoside => alpha-D-Galactosyl-(1->4)-beta-D-galactosyl-(1->4)-beta-D-glucosyl-(1<->1)-ceramide. alpha-D-Galactosyl-(1->4)-beta-D-galactosyl-(1->4)-beta-D-glucosyl-(1<->1)-ceramide + N-Acetyl-D-galactosamine <=> Globoside + H2O (R04184, EC 3.2.1.52). Catalysed by hexosaminidase: AV944_14975.
  alpha-D-Galactosyl-(1->4)-beta-D-galactosyl-(1->4)-beta-D-glucosyl-(1<->1)-ceramide => Lactosylceramide. alpha-D-Galactosyl-(1->4)-beta-D-galactosyl-(1->4)-beta-D-glucosyl-(1<->1)-ceramide + H2O <=> D-Galactose + Lactosylceramide (R03618, EC 3.2.1.22). Catalysed by alpha-galactosidase: AV944_13440, AV944_06295.
  N-Acetyl-D-galactosaminyl-(N-acetylneuraminyl)-D-galactosyl-D-glucosylceramide => GM3. N-Acetyl-D-galactosaminyl-(N-acetylneuraminyl)-D-galactosyl-D-glucosylceramide + H2O <=> GM3 + N-Acetyl-D-galactosamine (R04586, EC 3.2.1.52). Catalysed by hexosaminidase: AV944_14975.
  GA2 => Lactosylceramide. GA2 + H2O <=> Lactosylceramide + N-Acetyl-D-galactosamine (R03492, EC 3.2.1.52). Catalysed by hexosaminidase: AV944_14975.
